Pathway: Biosynthesis of cofactors - Thermoanaerobacter pseudethanolicus
KEGG pathway tpd01240
Organism: Thermoanaerobacter pseudethanolicus (Prokaryotes > Bacteria > Clostridia > Thermoanaerobacter)
Projected from a reference pathway through KEGG orthologs, so not all of it need apply to this organism.
Class: Pathway map

## Pyrimidine ribonucleotide biosynthesis, UMP => UDP/UTP,CDP/CTP (module M00052, complete in this genome)
1. UMP <=> UDP. ATP + UMP <=> ADP + UDP (R00158, EC 2.7.4.22). Catalysed by uridylate kinase: Teth39_1223.
2. UDP <=> UTP. ATP + UDP <=> ADP + UTP (R00156, EC 2.7.4.6). Catalysed by nucleoside-diphosphate kinase: Teth39_1547.
3. UTP => CTP. ATP + UTP + Ammonia <=> ADP + Orthophosphate + CTP (R00571, EC 6.3.4.2). Catalysed by CTP synthase: Teth39_0147. Alternatively: ATP + UTP + L-Glutamine + H2O <=> ADP + Orthophosphate + CTP + L-Glutamate (R00573, EC 6.3.4.2). Catalysed by CTP synthase: Teth39_0147.
4. CTP <=> CDP. ATP + CDP <=> ADP + CTP (R00570, EC 2.7.4.6). Catalysed by nucleoside-diphosphate kinase: Teth39_1547.

## Coenzyme A biosynthesis, pantothenate => CoA (module M00120, complete in this genome)
1. Pantothenate => D-4'-Phosphopantothenate. ATP + Pantothenate <=> ADP + D-4'-Phosphopantothenate (R03018, EC 2.7.1.33). Catalysed by type III pantothenate kinase: Teth39_0309.
2. D-4'-Phosphopantothenate => (R)-4'-Phosphopantothenoyl-L-cysteine. CTP + D-4'-Phosphopantothenate + L-Cysteine <=> CMP + Diphosphate + (R)-4'-Phosphopantothenoyl-L-cysteine (R04231, EC 6.3.2.5). Catalysed by phosphopantothenoylcysteine decarboxylase / phosphopantothenate---cysteine ligase: Teth39_1322.
3. (R)-4'-Phosphopantothenoyl-L-cysteine => Pantetheine 4'-phosphate. (R)-4'-Phosphopantothenoyl-L-cysteine <=> Pantetheine 4'-phosphate + CO2 (R03269, EC 4.1.1.36). Catalysed by phosphopantothenoylcysteine decarboxylase / phosphopantothenate---cysteine ligase: Teth39_1322.
4. Pantetheine 4'-phosphate => Dephospho-CoA. ATP + Pantetheine 4'-phosphate <=> Diphosphate + Dephospho-CoA (R03035, EC 2.7.7.3). Catalysed by pantetheine-phosphate adenylyltransferase: Teth39_1300.
5. Dephospho-CoA => CoA. ATP + Dephospho-CoA <=> ADP + CoA (R00130, EC 2.7.1.24). Catalysed by dephospho-CoA kinase: Teth39_1473.

## Adenine ribonucleotide biosynthesis, IMP => ADP,ATP (module M00049, complete in this genome)
1. IMP => N6-(1,2-Dicarboxyethyl)-AMP. GTP + IMP + L-Aspartate <=> GDP + Orthophosphate + N6-(1,2-Dicarboxyethyl)-AMP (R01135, EC 6.3.4.4). Catalysed by adenylosuccinate synthase: Teth39_2248.
2. N6-(1,2-Dicarboxyethyl)-AMP => AMP. N6-(1,2-Dicarboxyethyl)-AMP <=> Fumarate + AMP (R01083, EC 4.3.2.2). Catalysed by adenylosuccinate lyase: Teth39_1183.
3. AMP => ADP. ATP + AMP <=> 2 ADP (R00127, EC 2.7.4.3). Catalysed by adenylate kinase: Teth39_0394.
4. ADP => ATP. ATP + NDP <=> ADP + Nucleoside triphosphate (R00331, EC 2.7.4.6). Catalysed by nucleoside-diphosphate kinase: Teth39_1547.

## C1-unit interconversion, prokaryotes (module M00140, complete in this genome)
1. Tetrahydrofolate => 5,10-Methylenetetrahydrofolate. 5,10-Methylenetetrahydrofolate + Glycine + H2O <=> Tetrahydrofolate + L-Serine (R00945, EC 2.1.2.1). Catalysed by glycine hydroxymethyltransferase: Teth39_0524.
2. 5,10-Methylenetetrahydrofolate <=> 5,10-Methenyltetrahydrofolate. 5,10-Methylenetetrahydrofolate + NADP+ <=> 5,10-Methenyltetrahydrofolate + NADPH (R01220, EC 1.5.1.5). Catalysed by methylenetetrahydrofolate dehydrogenase (NADP+) / methenyltetrahydrofolate cyclohydrolase: Teth39_1098.
3. 5,10-Methenyltetrahydrofolate <=> 10-Formyltetrahydrofolate. 5,10-Methenyltetrahydrofolate + H2O <=> 10-Formyltetrahydrofolate + H+ (R01655, EC 3.5.4.9). Catalysed by methylenetetrahydrofolate dehydrogenase (NADP+) / methenyltetrahydrofolate cyclohydrolase: Teth39_1098; methenyltetrahydrofolate cyclohydrolase: Teth39_1834.
4. 10-Formyltetrahydrofolate => Tetrahydrofolate. Tetrahydrofolate + Formate + ATP <=> ADP + Orthophosphate + 10-Formyltetrahydrofolate (R00943, EC 6.3.4.3). Catalysed by formate--tetrahydrofolate ligase: Teth39_0303.

## Lipoic acid biosynthesis, plants and bacteria, octanoyl-ACP => dihydrolipoyl-E2/H (module M00881, complete in this genome)
1. Octanoyl-[acp] => [Lipoyl-carrier protein E2]-N6-octanoyl-L-lysine. Octanoyl-[acp] + Lipoyl-carrier protein E2 <=> [Lipoyl-carrier protein E2]-N6-octanoyl-L-lysine + Acyl-carrier protein (R12427, EC 2.3.1.181). Catalysed by lipoyl(octanoyl) transferase: Teth39_0786.
2. [Lipoyl-carrier protein E2]-N6-octanoyl-L-lysine => Enzyme N6-(dihydrolipoyl)lysine. [Lipoyl-carrier protein E2]-N6-octanoyl-L-lysine + [Fe-S] cluster scaffold protein carrying a [4Fe-4S]2+ cluster + 2 S-Adenosyl-L-methionine + 2 Reduced [2Fe-2S] ferredoxin + 8 H+ <=> Enzyme N6-(dihydrolipoyl)lysine + [Fe-S] cluster scaffold protein + 2 Hydrogen sulfide + 4 Fe2+ + 2 L-Methionine + 2 5'-Deoxyadenosine + 2 Oxidized [2Fe-2S] ferredoxin (R12423, EC 2.8.1.8). Catalysed by lipoyl synthase: Teth39_0787.
3. From the substrate of step 1: Octanoyl-[acp] => [Glycine cleavage system H]-N6-octanoyl-L-lysine. Octanoyl-[acp] + Glycine cleavage system H <=> [Glycine cleavage system H]-N6-octanoyl-L-lysine + Acyl-carrier protein (R12428, EC 2.3.1.181). Catalysed by lipoyl(octanoyl) transferase: Teth39_0786.
4. [Glycine cleavage system H]-N6-octanoyl-L-lysine => Dihydrolipoylprotein. [Glycine cleavage system H]-N6-octanoyl-L-lysine + [Fe-S] cluster scaffold protein carrying a [4Fe-4S]2+ cluster + 2 S-Adenosyl-L-methionine + 2 Reduced [2Fe-2S] ferredoxin + 8 H+ <=> Dihydrolipoylprotein + [Fe-S] cluster scaffold protein + 2 Hydrogen sulfide + 4 Fe2+ + 2 L-Methionine + 2 5'-Deoxyadenosine + 2 Oxidized [2Fe-2S] ferredoxin (R12424, EC 2.8.1.8). Catalysed by lipoyl synthase: Teth39_0787.

## Riboflavin biosynthesis, plants and bacteria, GTP => riboflavin/FMN/FAD (module M00125, partly present)
1. GTP => 2,5-Diamino-6-(5-phospho-D-ribosylamino)pyrimidin-4(3H)-one. GTP + 4 H2O <=> Formate + 2,5-Diamino-6-(5-phospho-D-ribosylamino)pyrimidin-4(3H)-one + 2 Orthophosphate (R00425, EC 3.5.4.25). Catalysed by 3,4-dihydroxy 2-butanone 4-phosphate synthase / GTP cyclohydrolase II: Teth39_0023.
2. 2,5-Diamino-6-(5-phospho-D-ribosylamino)pyrimidin-4(3H)-one => 5-Amino-6-(5'-phosphoribosylamino)uracil. 2,5-Diamino-6-(5-phospho-D-ribosylamino)pyrimidin-4(3H)-one + H2O <=> 5-Amino-6-(5'-phosphoribosylamino)uracil + Ammonia (R03459, EC 3.5.4.26). Catalysed by diaminohydroxyphosphoribosylaminopyrimidine deaminase / 5-amino-6-(5-phosphoribosylamino)uracil reductase: Teth39_0021.
3. 5-Amino-6-(5'-phosphoribosylamino)uracil => 5-Amino-6-(5'-phospho-D-ribitylamino)uracil. 5-Amino-6-(5'-phospho-D-ribitylamino)uracil + NADP+ <=> 5-Amino-6-(5'-phosphoribosylamino)uracil + NADPH + H+ (R03458, EC 1.1.1.193). Catalysed by diaminohydroxyphosphoribosylaminopyrimidine deaminase / 5-amino-6-(5-phosphoribosylamino)uracil reductase: Teth39_0021.
4. 5-Amino-6-(5'-phospho-D-ribitylamino)uracil => 5-Amino-6-(1-D-ribitylamino)uracil. Reaction R07280. No gene is listed for this step.
5. New starting compound: D-Ribulose 5-phosphate => L-3,4-Dihydroxybutan-2-one 4-phosphate. D-Ribulose 5-phosphate <=> L-3,4-Dihydroxybutan-2-one 4-phosphate + Formate (R07281, EC 4.1.99.12). Catalysed by 3,4-dihydroxy 2-butanone 4-phosphate synthase / GTP cyclohydrolase II: Teth39_0023.
6. 5-Amino-6-(1-D-ribitylamino)uracil + L-3,4-Dihydroxybutan-2-one 4-phosphate => 6,7-Dimethyl-8-(D-ribityl)lumazine. 5-Amino-6-(1-D-ribitylamino)uracil + L-3,4-Dihydroxybutan-2-one 4-phosphate <=> 6,7-Dimethyl-8-(D-ribityl)lumazine + 2 H2O + Orthophosphate (R04457, EC 2.5.1.78). Catalysed by 6,7-dimethyl-8-ribityllumazine synthase: Teth39_0024.
7. 6,7-Dimethyl-8-(D-ribityl)lumazine => Riboflavin. 2 6,7-Dimethyl-8-(D-ribityl)lumazine <=> Riboflavin + 5-Amino-6-(1-D-ribitylamino)uracil (R00066, EC 2.5.1.9). Catalysed by riboflavin synthase: Teth39_0022.
8. Riboflavin => FMN. ATP + Riboflavin <=> ADP + FMN (R00549, EC 2.7.1.26). Catalysed by riboflavin kinase / FMN adenylyltransferase: Teth39_1205.
9. FMN => FAD. ATP + FMN <=> Diphosphate + FAD (R00161, EC 2.7.7.2). Catalysed by riboflavin kinase / FMN adenylyltransferase: Teth39_1205.

## Cobalamin biosynthesis, cobyrinate a,c-diamide => cobalamin (module M00122, partly present)
1. Cob(II)yrinate a,c diamide => Adenosyl cobyrinate a,c diamide. 2 ATP + 2 Cob(II)yrinate a,c diamide + [Reduced NADPH---hemoprotein reductase] <=> 2 Triphosphate + 2 Adenosyl cobyrinate a,c diamide + [Oxidized NADPH---hemoprotein reductase] (R12184, EC 2.5.1.17). Catalysed by cob(I)alamin adenosyltransferase: Teth39_1505.
2. Adenosyl cobyrinate a,c diamide => Adenosyl cobyrinate hexaamide. Adenosyl cobyrinate a,c diamide + 4 L-Glutamine + 4 ATP + 4 H2O <=> Adenosyl cobyrinate hexaamide + 4 L-Glutamate + 4 Orthophosphate + 4 ADP (R05225, EC 6.3.5.10). Catalysed by adenosylcobyric acid synthase: Teth39_1900.
3. Adenosyl cobyrinate hexaamide => Adenosyl cobinamide. ATP + Adenosyl cobyrinate hexaamide + (R)-1-Aminopropan-2-ol <=> ADP + Orthophosphate + Adenosyl cobinamide (R07302, EC 6.3.1.10). Catalysed by adenosylcobinamide-phosphate synthase: Teth39_1899.
4. Adenosyl cobinamide => Adenosyl cobinamide phosphate. Adenosyl cobinamide + ATP <=> Adenosyl cobinamide phosphate + ADP (R05221, EC 2.7.1.156). Catalysed by adenosylcobinamide kinase / adenosylcobinamide-phosphate guanylyltransferase: Teth39_1895. Alternatively: Adenosyl cobinamide + GTP <=> Adenosyl cobinamide phosphate + GDP (R06558, EC 2.7.1.156). Catalysed by adenosylcobinamide kinase / adenosylcobinamide-phosphate guanylyltransferase: Teth39_1895.
* Alternative to steps 3-4: Adenosyl cobyrinate hexaamide => Adenosyl cobinamide phosphate. Adenosyl cobyrinate hexaamide + D-1-Aminopropan-2-ol O-phosphate + ATP <=> Adenosyl cobinamide phosphate + ADP + Orthophosphate (R06529, EC 6.3.1.10). Catalysed by adenosylcobinamide-phosphate synthase: Teth39_1899.
5. Adenosyl cobinamide phosphate => Adenosine-GDP-cobinamide. Adenosyl cobinamide phosphate + GTP <=> Adenosine-GDP-cobinamide + Diphosphate (R05222, EC 2.7.7.62). Catalysed by adenosylcobinamide kinase / adenosylcobinamide-phosphate guanylyltransferase: Teth39_1895.
6. New starting compound: Dimethylbenzimidazole => N1-(5-Phospho-alpha-D-ribosyl)-5,6-dimethylbenzimidazole. Reaction R04148. No gene is listed for this step.
7. N1-(5-Phospho-alpha-D-ribosyl)-5,6-dimethylbenzimidazole => alpha-Ribazole. Reaction R04594. No gene is listed for this step.
8. Adenosine-GDP-cobinamide + alpha-Ribazole => Cobamide coenzyme. Cobamide coenzyme + GMP <=> Adenosine-GDP-cobinamide + alpha-Ribazole (R05223, EC 2.7.8.26). Catalysed by adenosylcobinamide-GDP ribazoletransferase: Teth39_1894.

## De novo pyrimidine biosynthesis, glutamine (+ PRPP) => UMP (module M00051, partly present)
1. L-Glutamine => Carbamoyl phosphate. 2 ATP + L-Glutamine + HCO3- + H2O <=> 2 ADP + Orthophosphate + L-Glutamate + Carbamoyl phosphate (R00575, EC 6.3.5.5). Catalysed by carbamoyl-phosphate synthase large subunit: Teth39_0228; carbamoyl-phosphate synthase small subunit: Teth39_0227.
2. Carbamoyl phosphate => N-Carbamoyl-L-aspartate. Carbamoyl phosphate + L-Aspartate <=> Orthophosphate + N-Carbamoyl-L-aspartate (R01397, EC 2.1.3.2). Catalysed by aspartate carbamoyltransferase catalytic subunit: Teth39_1345.
3. N-Carbamoyl-L-aspartate => (S)-Dihydroorotate. (S)-Dihydroorotate + H2O <=> N-Carbamoyl-L-aspartate (R01993, EC 3.5.2.3). Catalysed by dihydroorotase: Teth39_1344.
4. (S)-Dihydroorotate => Orotate. (S)-Dihydroorotate + NAD+ <=> Orotate + H+ + NADH (R01869, EC 1.3.1.14). Catalysed by dihydroorotate dehydrogenase electron transfer subunit: Teth39_1342; dihydroorotate dehydrogenase (NAD+) catalytic subunit: Teth39_1341.
5. Orotate + 5-Phospho-alpha-D-ribose 1-diphosphate => Orotidine 5'-phosphate. Orotidine 5'-phosphate + Diphosphate <=> Orotate + 5-Phospho-alpha-D-ribose 1-diphosphate (R01870, EC 2.4.2.10). Catalysed by orotate phosphoribosyltransferase: Teth39_1340.
6. Orotidine 5'-phosphate => UMP. Orotidine 5'-phosphate <=> UMP + CO2 (R00965, EC 4.1.1.23). Catalysed by orotidine-5'-phosphate decarboxylase: Teth39_1343.

## Pimeloyl-ACP biosynthesis, BioC-BioH pathway, malonyl-ACP => pimeloyl-ACP (module M00572, partly present)
1. Malonyl-[acyl-carrier protein] => Malonyl-[acp] methyl ester. Reaction R09543. No gene is listed for this step.
2. Malonyl-[acp] methyl ester => 3-Ketoglutaryl-[acp] methyl ester. Malonyl-[acp] methyl ester + Malonyl-[acyl-carrier protein] <=> 3-Ketoglutaryl-[acp] methyl ester + CO2 + Acyl-carrier protein (R10115, EC 2.3.1.179). Catalysed by 3-oxoacyl-[acyl-carrier-protein] synthase II: Teth39_1285.
3. 3-Ketoglutaryl-[acp] methyl ester => 3-Hydroxyglutaryl-[acp] methyl ester. 3-Ketoglutaryl-[acp] methyl ester + NADPH + H+ <=> 3-Hydroxyglutaryl-[acp] methyl ester + NADP+ (R10116, EC 1.1.1.100). Catalysed by 3-oxoacyl-[acyl-carrier protein] reductase: Teth39_1287, Teth39_2190.
4. 3-Hydroxyglutaryl-[acp] methyl ester => Enoylglutaryl-[acp] methyl ester. 3-Hydroxyglutaryl-[acp] methyl ester <=> Enoylglutaryl-[acp] methyl ester + H2O (R10117, EC 4.2.1.59). Catalysed by 3-hydroxyacyl-[acyl-carrier-protein] dehydratase: Teth39_2089.
5. Enoylglutaryl-[acp] methyl ester => Glutaryl-[acp] methyl ester. Reaction R10118. No gene is listed for this step.
6. Glutaryl-[acp] methyl ester => 3-Ketopimeloyl-[acp] methyl ester. Glutaryl-[acp] methyl ester + Malonyl-[acyl-carrier protein] <=> 3-Ketopimeloyl-[acp] methyl ester + CO2 + Acyl-carrier protein (R10119, EC 2.3.1.179). Catalysed by 3-oxoacyl-[acyl-carrier-protein] synthase II: Teth39_1285.
7. 3-Ketopimeloyl-[acp] methyl ester => 3-Hydroxypimeloyl-[acp] methyl ester. 3-Ketopimeloyl-[acp] methyl ester + NADPH + H+ <=> 3-Hydroxypimeloyl-[acp] methyl ester + NADP+ (R10120, EC 1.1.1.100). Catalysed by 3-oxoacyl-[acyl-carrier protein] reductase: Teth39_1287, Teth39_2190.
8. 3-Hydroxypimeloyl-[acp] methyl ester => Enoylpimeloyl-[acp] methyl ester. 3-Hydroxypimeloyl-[acp] methyl ester <=> Enoylpimeloyl-[acp] methyl ester + H2O (R10121, EC 4.2.1.59). Catalysed by 3-hydroxyacyl-[acyl-carrier-protein] dehydratase: Teth39_2089.
9. Enoylpimeloyl-[acp] methyl ester => Pimeloyl-[acyl-carrier protein] methyl ester. Reaction R10122. No gene is listed for this step.
10. Pimeloyl-[acyl-carrier protein] methyl ester => Pimeloyl-[acyl-carrier protein]. Reaction R09725. No gene is listed for this step.

## Thiamine biosynthesis, prokaryotes, AIR (+ DXP/tyrosine) => TMP/TPP (module M00127, partly present)
1. Sulfur-carrier protein => Adenylyl-[sulfur-carrier protein]. Reaction R07459. No gene is listed for this step.
2. Adenylyl-[sulfur-carrier protein] => Thiocarboxy-[sulfur-carrier protein]. [Enzyme]-S-sulfanylcysteine + Adenylyl-[sulfur-carrier protein] + Reduced acceptor <=> AMP + Thiocarboxy-[sulfur-carrier protein] + [Enzyme]-cysteine + Acceptor (R07461, EC 2.8.1.4). Catalysed by tRNA uracil 4-sulfurtransferase: Teth39_0798.
3. New starting compound: L-Tyrosine => Iminoglycine. L-Tyrosine + S-Adenosyl-L-methionine + Reduced acceptor <=> Iminoglycine + 4-Cresol + 5'-Deoxyadenosine + L-Methionine + Acceptor (R10246, EC 4.1.99.19). Catalysed by 2-iminoacetate synthase: Teth39_1703.
4. 1-Deoxy-D-xylulose 5-phosphate + Iminoglycine + Thiocarboxy-[sulfur-carrier protein] => 2-[(2R,5Z)-2-Carboxy-4-methylthiazol-5(2H)-ylidene]ethyl phosphate. Reaction R10247. No gene is listed for this step.
5. 2-[(2R,5Z)-2-Carboxy-4-methylthiazol-5(2H)-ylidene]ethyl phosphate => 2-(2-Carboxy-4-methylthiazol-5-yl)ethyl phosphate. Reaction R09977. No gene is listed for this step.
6. New starting compound: Aminoimidazole ribotide => 4-Amino-2-methyl-5-(phosphooxymethyl)pyrimidine. Aminoimidazole ribotide + S-Adenosyl-L-methionine <=> 4-Amino-2-methyl-5-(phosphooxymethyl)pyrimidine + 5'-Deoxyadenosine + L-Methionine + Formate + CO (R03472, EC 4.1.99.17). Catalysed by phosphomethylpyrimidine synthase: Teth39_0498.
7. 4-Amino-2-methyl-5-(phosphooxymethyl)pyrimidine => 4-Amino-5-hydroxymethyl-2-methylpyrimidine diphosphate. ATP + 4-Amino-2-methyl-5-(phosphooxymethyl)pyrimidine <=> ADP + 4-Amino-5-hydroxymethyl-2-methylpyrimidine diphosphate (R04509, EC 2.7.4.7). Catalysed by hydroxymethylpyrimidine/phosphomethylpyrimidine kinase: Teth39_1656.
8. 4-Amino-5-hydroxymethyl-2-methylpyrimidine diphosphate + 2-(2-Carboxy-4-methylthiazol-5-yl)ethyl phosphate => Thiamin monophosphate. 4-Amino-5-hydroxymethyl-2-methylpyrimidine diphosphate + 2-(2-Carboxy-4-methylthiazol-5-yl)ethyl phosphate <=> Thiamin monophosphate + Diphosphate + CO2 (R10712, EC 2.5.1.3). Catalysed by thiamine-phosphate pyrophosphorylase: Teth39_1655.
9. Thiamin monophosphate => Thiamin diphosphate. Reaction R00617. No gene is listed for this step.

## Siroheme biosynthesis, glutamyl-tRNA => siroheme (module M00846, partly present)
1. L-Glutamyl-tRNA(Glu) => (S)-4-Amino-5-oxopentanoate. Reaction R04109. No gene is listed for this step.
2. (S)-4-Amino-5-oxopentanoate => 5-Aminolevulinate. Reaction R02272. No gene is listed for this step.
3. 5-Aminolevulinate => Porphobilinogen. 2 5-Aminolevulinate <=> Porphobilinogen + 2 H2O (R00036, EC 4.2.1.24). Catalysed by porphobilinogen synthase: Teth39_1889.
4. Porphobilinogen => Hydroxymethylbilane. 4 Porphobilinogen + H2O <=> Hydroxymethylbilane + 4 Ammonia (R00084, EC 2.5.1.61). Catalysed by hydroxymethylbilane synthase: Teth39_1891.
5. Hydroxymethylbilane => Uroporphyrinogen III. Hydroxymethylbilane <=> Uroporphyrinogen III + H2O (R03165, EC 4.2.1.75). Catalysed by uroporphyrinogen III methyltransferase / synthase: Teth39_1890.
6. Uroporphyrinogen III => Precorrin 2. 2 S-Adenosyl-L-methionine + Uroporphyrinogen III <=> 2 S-Adenosyl-L-homocysteine + Precorrin 2 (R03194, EC 2.1.1.107). Catalysed by uroporphyrinogen III methyltransferase / synthase: Teth39_1890.
7. Precorrin 2 => Sirohydrochlorin. Precorrin 2 + NAD+ <=> Sirohydrochlorin + NADH + H+ (R03947, EC 1.3.1.76). Catalysed by precorrin-2 dehydrogenase: Teth39_1888.
8. Sirohydrochlorin => Siroheme. Reaction R02864. No gene is listed for this step.

## Pantothenate biosynthesis, valine/L-aspartate => pantothenate (module M00119, partly present)
1. L-Valine <=> 3-Methyl-2-oxobutanoic acid. L-Valine + 2-Oxoglutarate <=> 3-Methyl-2-oxobutanoic acid + L-Glutamate (R01214, EC 2.6.1.42). Catalysed by branched-chain amino acid aminotransferase: Teth39_1413.
2. 3-Methyl-2-oxobutanoic acid => 2-Dehydropantoate. 5,10-Methylenetetrahydrofolate + 3-Methyl-2-oxobutanoic acid + H2O <=> Tetrahydrofolate + 2-Dehydropantoate (R01226, EC 2.1.2.11). Catalysed by 3-methyl-2-oxobutanoate hydroxymethyltransferase: Teth39_1808.
3. 2-Dehydropantoate => (R)-Pantoate. Reaction R02472. No gene is listed for this step.
4. New starting compound: L-Aspartate => beta-Alanine. L-Aspartate <=> beta-Alanine + CO2 (R00489, EC 4.1.1.11). Catalysed by aspartate 1-decarboxylase: Teth39_1810.
5. (R)-Pantoate + beta-Alanine => Pantothenate. ATP + (R)-Pantoate + beta-Alanine <=> AMP + Diphosphate + Pantothenate (R02473, EC 6.3.2.1). Catalysed by pantoate--beta-alanine ligase: Teth39_1809.

## Further reactions
* Cobalt-sirohydrochlorin => Cobalt-factor III. Cobalt-sirohydrochlorin + S-Adenosyl-L-methionine <=> Cobalt-factor III + S-Adenosyl-L-homocysteine (R05808, EC 2.1.1.151). Catalysed by precorrin-2/cobalt-factor-2 C20-methyltransferase: Teth39_1892.
* Cobyrinate => Cob(II)yrinate a,c diamide. Cobyrinate + 2 L-Glutamine + 2 ATP + 2 H2O <=> Cob(II)yrinate a,c diamide + 2 L-Glutamate + 2 ADP + 2 Orthophosphate (R05815, EC 6.3.5.11). Catalysed by cobyrinic acid a,c-diamide synthase: Teth39_1901.
* Precorrin 2 => Precorrin 3A. S-Adenosyl-L-methionine + Precorrin 2 <=> S-Adenosyl-L-homocysteine + Precorrin 3A + H+ (R03948, EC 2.1.1.130). Catalysed by precorrin-2/cobalt-factor-2 C20-methyltransferase: Teth39_1892.
* Hydrogenobyrinate => Hydrogenobyrinate a,c diamide. Hydrogenobyrinate + 2 L-Glutamine + 2 ATP + 2 H2O <=> Hydrogenobyrinate a,c diamide + 2 Orthophosphate + 2 L-Glutamate + 2 ADP (R05224, EC 6.3.5.9). Catalysed by cobyrinic acid a,c-diamide synthase: Teth39_1901.
* L-Glutamate => L-Glutamyl-tRNA(Glu). tRNA(Glu) + L-Glutamate + ATP <=> L-Glutamyl-tRNA(Glu) + Diphosphate + AMP (R05578, EC 6.1.1.17, 6.1.1.24). Catalysed by glutamyl-tRNA synthetase: Teth39_1419; nondiscriminating glutamyl-tRNA synthetase: Teth39_0351.
* L-Formylkynurenine => L-Kynurenine. L-Formylkynurenine + H2O <=> Formate + L-Kynurenine (R01959, EC 3.5.1.9). Catalysed by arylformamidase: Teth39_0977.
* Nicotinate D-ribonucleotide => Deamino-NAD+. ATP + Nicotinate D-ribonucleotide <=> Diphosphate + Deamino-NAD+ (R03005, EC 2.7.7.18). Catalysed by nicotinate-nucleotide adenylyltransferase: Teth39_1429.
* Deamino-NAD+ => NAD+. ATP + Deamino-NAD+ + L-Glutamine + H2O <=> AMP + Diphosphate + NAD+ + L-Glutamate (R00257, EC 6.3.5.1). Catalysed by NAD+ synthase (glutamine-hydrolysing): Teth39_1646.
* D-Fructose 6-phosphate => D-Mannose 6-phosphate. D-Mannose 6-phosphate <=> D-Fructose 6-phosphate (R00772, EC 5.3.1.8). Catalysed by mannose-6-phosphate isomerase: Teth39_0744.
* D-Mannose 1-phosphate => GDP-mannose. GTP + D-Mannose 1-phosphate <=> Diphosphate + GDP-mannose (R00885, EC 2.7.7.13). Catalysed by mannose-1-phosphate guanylyltransferase: Teth39_2179.
* 6-(Hydroxymethyl)-7,8-dihydropterin => Dihydropteroate. 6-(Hydroxymethyl)-7,8-dihydropterin + 4-Aminobenzoate <=> Dihydropteroate + H2O (R03066, EC 2.5.1.15). Catalysed by dihydropteroate synthase: Teth39_0320.
* 6-Hydroxymethyl-7,8-dihydropterin diphosphate => Dihydropteroate. 6-Hydroxymethyl-7,8-dihydropterin diphosphate + 4-Aminobenzoate <=> Diphosphate + Dihydropteroate (R03067, EC 2.5.1.15). Catalysed by dihydropteroate synthase: Teth39_0320.
* Dihydropteroate => Dihydrofolate. ATP + Dihydropteroate + L-Glutamate <=> ADP + Orthophosphate + Dihydrofolate (R02237, EC 6.3.2.12, 6.3.2.17). Catalysed by dihydrofolate synthase / folylpolyglutamate synthase: Teth39_1528.
* D-Glucose 1-phosphate => UDP-glucose. UTP + D-Glucose 1-phosphate <=> Diphosphate + UDP-glucose (R00289, EC 2.7.7.9). Catalysed by UTP--glucose-1-phosphate uridylyltransferase: Teth39_1556.
* Thiamine => Thiamin diphosphate. ATP + Thiamine <=> AMP + Thiamin diphosphate (R00619, EC 2.7.6.2). Catalysed by thiamine pyrophosphokinase: Teth39_1310.
* Dethiobiotin => Biotin. Dethiobiotin + Sulfur donor + 2 S-Adenosyl-L-methionine + 2 e- + 2 H+ <=> Biotin + 2 L-Methionine + 2 5'-Deoxyadenosine (R01078, EC 2.8.1.6). Catalysed by biotin synthase: Teth39_0645.
* (2R)-O-Phospho-3-sulfolactate => (2R)-3-Sulfolactate. (2R)-O-Phospho-3-sulfolactate + H2O <=> (2R)-3-Sulfolactate + Orthophosphate (R05789, EC 3.1.3.71). Catalysed by 2-phosphosulfolactate phosphatase: Teth39_0568.
* GTP => (8S)-3',8-Cyclo-7,8-dihydroguanosine 5'-triphosphate. GTP + S-Adenosyl-L-methionine + Reduced acceptor <=> (8S)-3',8-Cyclo-7,8-dihydroguanosine 5'-triphosphate + 5'-Deoxyadenosine + L-Methionine + Acceptor (R09394, EC 4.1.99.22). Catalysed by GTP 3',8-cyclase: Teth39_0861.
* (8S)-3',8-Cyclo-7,8-dihydroguanosine 5'-triphosphate => Precursor Z. (8S)-3',8-Cyclo-7,8-dihydroguanosine 5'-triphosphate + H2O <=> Precursor Z + Diphosphate (R11372, EC 4.6.1.17). Catalysed by cyclic pyranopterin monophosphate synthase: Teth39_0862.
* Adenylated molybdopterin => Molybdoenzyme molybdenum cofactor. Adenylated molybdopterin + Molybdate <=> Molybdoenzyme molybdenum cofactor + AMP + H2O (R09735, EC 2.10.1.1). Catalysed by molybdopterin molybdotransferase: Teth39_0859, Teth39_0860.
* 12,18-Didecarboxysiroheme <=> Fe-coproporphyrin III (R12001). Catalysed by Fe-coproporphyrin III synthase: Teth39_0416.
* D-Ribose 5-phosphate + D-Glyceraldehyde 3-phosphate + L-Glutamine => Pyridoxal phosphate. D-Ribose 5-phosphate + D-Glyceraldehyde 3-phosphate + L-Glutamine <=> Pyridoxal phosphate + L-Glutamate + 3 H2O + Orthophosphate (R10089, EC 4.3.3.6). Catalysed by pyridoxal 5'-phosphate synthase pdxS subunit: Teth39_1560; pyridoxal 5'-phosphate synthase pdxT subunit: Teth39_1559.
* GTP => 7,8-Dihydroneopterin 3'-triphosphate. GTP + H2O <=> 7,8-Dihydroneopterin 3'-triphosphate + Formate (R00424, EC 3.5.4.16). Catalysed by GTP cyclohydrolase IA: Teth39_0319.
* 7,8-Dihydroneopterin 3'-triphosphate => 6-Pyruvoyltetrahydropterin. 7,8-Dihydroneopterin 3'-triphosphate <=> 6-Pyruvoyltetrahydropterin + Triphosphate (R04286, EC 4.2.3.12). Catalysed by 6-pyruvoyltetrahydropterin/6-carboxytetrahydropterin synthase: Teth39_0322.
* 4-Methyl-5-(2-phosphooxyethyl)thiazole + 4-Amino-5-hydroxymethyl-2-methylpyrimidine diphosphate => Thiamin monophosphate. 4-Amino-5-hydroxymethyl-2-methylpyrimidine diphosphate + 4-Methyl-5-(2-phosphooxyethyl)thiazole <=> Diphosphate + Thiamin monophosphate (R03223, EC 2.5.1.3). Catalysed by thiamine-phosphate pyrophosphorylase: Teth39_1655.
* NAD+ => NADP+. ATP + NAD+ <=> ADP + NADP+ (R00104, EC 2.7.1.23). Catalysed by NAD+ kinase: Teth39_1105.
* 6-Hydroxymethyl-7,8-dihydropterin diphosphate => N-[(7,8-Dihydropterin-6-yl)methyl]-4-(beta-D-ribofuranosyl)aniline 5'-phosphate. 6-Hydroxymethyl-7,8-dihydropterin diphosphate + 4-(beta-D-Ribofuranosyl)aniline 5'-phosphate <=> N-[(7,8-Dihydropterin-6-yl)methyl]-4-(beta-D-ribofuranosyl)aniline 5'-phosphate + Diphosphate (R10339, EC 2.5.1.105). Catalysed by 7,8-dihydropterin-6-yl-methyl-4-(beta-D-ribofuranosyl)aminobenzene 5'-phosphate synthase: Teth39_0644.
* Tetrahydrofolate <=> THF-L-glutamate. ATP + Tetrahydrofolate + L-Glutamate <=> ADP + Orthophosphate + THF-L-glutamate (R00942, EC 6.3.2.17). Catalysed by dihydrofolate synthase / folylpolyglutamate synthase: Teth39_1528.
* 4-Amino-5-hydroxymethyl-2-methylpyrimidine => 4-Amino-2-methyl-5-(phosphooxymethyl)pyrimidine. ATP + 4-Amino-5-hydroxymethyl-2-methylpyrimidine <=> ADP + 4-Amino-2-methyl-5-(phosphooxymethyl)pyrimidine (R03471, EC 2.7.1.49). Catalysed by hydroxymethylpyrimidine/phosphomethylpyrimidine kinase: Teth39_1656.
* 5-(2-Hydroxyethyl)-4-methylthiazole => 4-Methyl-5-(2-phosphooxyethyl)thiazole. ATP + 5-(2-Hydroxyethyl)-4-methylthiazole <=> ADP + 4-Methyl-5-(2-phosphooxyethyl)thiazole (R04448, EC 2.7.1.50). Catalysed by hydroxyethylthiazole kinase: Teth39_1654.
* Enzyme N6-(dihydrolipoyl)lysine <=> Enzyme N6-(lipoyl)lysine. Enzyme N6-(dihydrolipoyl)lysine + NAD+ <=> Enzyme N6-(lipoyl)lysine + NADH + H+ (R07618, EC 1.8.1.4). Catalysed by dihydrolipoyl dehydrogenase: Teth39_0785, Teth39_1986.
* L-Methionine => S-Adenosyl-L-methionine. Orthophosphate + Diphosphate + S-Adenosyl-L-methionine <=> ATP + L-Methionine + H2O (R00177, EC 2.5.1.6). Catalysed by S-adenosylmethionine synthetase: Teth39_1790.
* Nicotinate => Nicotinate D-ribonucleotide. Nicotinate D-ribonucleotide + Diphosphate + ADP + Orthophosphate <=> Nicotinate + 5-Phospho-alpha-D-ribose 1-diphosphate + ATP + H2O + H+ (R01724, EC 6.3.4.21). Catalysed by nicotinate phosphoribosyltransferase: Teth39_1471.
* Cob(I)alamin => Cobamide coenzyme. ATP + Cob(I)alamin <=> Triphosphate + Cobamide coenzyme (R01492, EC 2.5.1.17). Catalysed by cob(I)alamin adenosyltransferase: Teth39_1505.
* L-Cysteine => [Enzyme]-S-sulfanylcysteine. [Enzyme]-cysteine + L-Cysteine <=> [Enzyme]-S-sulfanylcysteine + L-Alanine (R07460, EC 2.8.1.7). Catalysed by cysteine desulfurase: Teth39_0280, Teth39_0797.
* Octanoic acid => [Lipoyl-carrier protein E2]-N6-octanoyl-L-lysine. ATP + Octanoic acid + Lipoyl-carrier protein E2 <=> [Lipoyl-carrier protein E2]-N6-octanoyl-L-lysine + AMP + Diphosphate (R12429, EC 6.3.1.20). Catalysed by lipoate---protein ligase: Teth39_1987.
* THF-polyglutamate <=> THF-polyglutamate. ATP + THF-polyglutamate(n) + L-Glutamate <=> ADP + Orthophosphate + THF-polyglutamate(n+1) (R04241, EC 6.3.2.17). Catalysed by dihydrofolate synthase / folylpolyglutamate synthase: Teth39_1528.

## Other genes on the map
* Teth39_0321: 2-amino-4-hydroxy-6-hydroxymethyldihydropteridine pyrophosphokinase [K00950; EC 2.7.6.3]

## Modules complete in this genome
* Adenine ribonucleotide biosynthesis, IMP => ADP,ATP (M00049)
* Pyrimidine ribonucleotide biosynthesis, UMP => UDP/UTP,CDP/CTP (M00052)
* C1-unit interconversion, prokaryotes (M00140)
* Coenzyme A biosynthesis, pantothenate => CoA (M00120)
* Lipoic acid biosynthesis, plants and bacteria, octanoyl-ACP => dihydrolipoyl-E2/H (M00881)
* Pyridoxal phosphate biosynthesis, R5P + glyceraldehyde-3P + glutamine => pyridoxal-P (M00916)
